modelSCE_EST (edkerk/pcSecYeastSpecies): Reactions with no subsystem (part 28 of 132)
Organism: Saccharomyces cerevisiae S288C
21264 reactions and 874 genes.

5180. YIL066C DSB ERAD misfold sec Kar2p complex (YIL066C_misfold_ERAD_sec_Kar2p_complex)
   22 H2O + 22 ATP + YIL066C_DSB -> 22 H+ + 22 phosphate + 22 ADP + YIL066C_DSB_misf  (endoplasmic reticulum)

5181. YIL066C DSB ERAD2A sec Pdi1p complex (YIL066C_ERAD2A_sec_Pdi1p_complex)
   2 glutathione + YIL066C_DSB_misf -> 2 H+ + glutathione disulfide + YIL066C_DSB_misf_G1  (endoplasmic reticulum)

5182. YIL066C_DSB_ER no real function3 (YIL066C_ERAD3B)
   YIL066C_DSB_misf_G1 -> YIL066C_DSB_misf_G2  (endoplasmic reticulum)

5183. YIL066C_DSB_ER no real function4 (YIL066C_ERAD4B)
   YIL066C_DSB_misf_G2 -> YIL066C_DSB_misf_G3  (endoplasmic reticulum)

5184. YIL066C DSB GPImisfoldII (YIL066C_ERAD5B)
   YIL066C_DSB_misf_G3 -> YIL066C_DSB_misf_G4  (endoplasmic reticulum)

5185. YIL066C_DSB_Survaliancecplx formation of misfoled protein_Yos9p_Hrd3p_Hrd1p_Usa1p_Der1p (YIL066C_ERADL_sec_Cue1p_Ubc6p_Ubc7p_Yos9p_Hrd1p_Hrd3p_Der1p_Usa1p_complex)
   YIL066C_DSB_misf_G4 -> YIL066C_DSB_misf_G5  (endoplasmic reticulum)

5186. YIL066C DSB cycle accumulation sec pdi1p ero1p complex (YIL066C_cycle_accumulation_sec_pdi1p_ero1p_complex)
   10 oxygen + 20 glutathione + YIL066C_DSB_misf -> 10 glutathione disulfide + 10 hydrogen peroxide + YIL066C_DSB_misf2  (endoplasmic reticulum)

5187. YIL066C DSB cycle accumulation sec acc kar2p complex (YIL066C_cycle_accumulation_sec_acc_Kar2p_complex)
   220 H2O + 220 ATP + YIL066C_DSB_misf2 -> 220 H+ + 220 phosphate + 220 ADP + YIL066C_DSB_misfolding_acc  (endoplasmic reticulum)

5188. YIL066C_DSB_s_COPII_normal_ERGL1A_sec_Sec12p_Sar1p_Sec23p_Sec24p_Erv29p_Bet1p_Bos1p_complex Pre budding complex forming for soluble proteins (YIL066C_COPII_normal_ERGL1A_sec_Sec12p_Sar1p_Sec23p_Sec24p_Erv29p_Bet1p_Bos1p_complex)
   H2O + GTP + YIL066C_DSB -> H+ + phosphate + GDP + YIL066C_DSB_COP_coated  (endoplasmic reticulum)

5189. YIR037W_DSB_PDI_II_PDI1_ERV2_Ero1p_complex Formation of folding complex with Kar2ATP and disulfide bond formation (YIR037W_DSB_PDI_II_sec_PDI1_ERV2_Ero1p_complex)
   2 PDI-ox + YIR037W_Kar2ATPcplx -> 2 PDI + YIR037W_DSB  (endoplasmic reticulum)

5190. YIR037W DSB ERAD misfold sec Kar2p complex (YIR037W_misfold_ERAD_sec_Kar2p_complex)
   4 H2O + 4 ATP + YIR037W_DSB -> 4 H+ + 4 phosphate + 4 ADP + YIR037W_DSB_misf  (endoplasmic reticulum)

5191. YIR037W DSB ERAD2A sec Pdi1p complex (YIR037W_ERAD2A_sec_Pdi1p_complex)
   4 glutathione + YIR037W_DSB_misf -> 4 H+ + 2 glutathione disulfide + YIR037W_DSB_misf_G1  (endoplasmic reticulum)

5192. YIR037W_DSB_ER no real function3 (YIR037W_ERAD3B)
   YIR037W_DSB_misf_G1 -> YIR037W_DSB_misf_G2  (endoplasmic reticulum)

5193. YIR037W_DSB_ER no real function4 (YIR037W_ERAD4B)
   YIR037W_DSB_misf_G2 -> YIR037W_DSB_misf_G3  (endoplasmic reticulum)

5194. YIR037W DSB GPImisfoldII (YIR037W_ERAD5B)
   YIR037W_DSB_misf_G3 -> YIR037W_DSB_misf_G4  (endoplasmic reticulum)

5195. YIR037W_DSB_Survaliancecplx formation of misfoled protein_Yos9p_Hrd3p_Hrd1p_Usa1p_Der1p (YIR037W_ERADL_sec_Cue1p_Ubc6p_Ubc7p_Yos9p_Hrd1p_Hrd3p_Der1p_Usa1p_complex)
   YIR037W_DSB_misf_G4 -> YIR037W_DSB_misf_G5  (endoplasmic reticulum)

5196. YIR037W DSB cycle accumulation sec pdi1p ero1p complex (YIR037W_cycle_accumulation_sec_pdi1p_ero1p_complex)
   20 oxygen + 40 glutathione + YIR037W_DSB_misf -> 20 glutathione disulfide + 20 hydrogen peroxide + YIR037W_DSB_misf2  (endoplasmic reticulum)

5197. YIR037W DSB cycle accumulation sec acc kar2p complex (YIR037W_cycle_accumulation_sec_acc_Kar2p_complex)
   40 H2O + 40 ATP + YIR037W_DSB_misf2 -> 40 H+ + 40 phosphate + 40 ADP + YIR037W_DSB_misfolding_acc  (endoplasmic reticulum)

5198. YIR037W_DSB_s_COPII_normal_ERGL1A_sec_Sec12p_Sar1p_Sec23p_Sec24p_Erv29p_Bet1p_Bos1p_complex Pre budding complex forming for soluble proteins (YIR037W_COPII_normal_ERGL1A_sec_Sec12p_Sar1p_Sec23p_Sec24p_Erv29p_Bet1p_Bos1p_complex)
   H2O + GTP + YIR037W_DSB -> H+ + phosphate + GDP + YIR037W_DSB_COP_coated  (endoplasmic reticulum)

5199. YJR104C_DSB_PDI_II_PDI1_ERV2_Ero1p_complex Formation of folding complex with Kar2ATP and disulfide bond formation (YJR104C_DSB_PDI_II_sec_PDI1_ERV2_Ero1p_complex)
   2 PDI-ox + YJR104C_Kar2ATPcplx -> 2 PDI + YJR104C_DSB  (endoplasmic reticulum)

5200. YJR104C DSB ERAD misfold sec Kar2p complex (YJR104C_misfold_ERAD_sec_Kar2p_complex)
   4 H2O + 4 ATP + YJR104C_DSB -> 4 H+ + 4 phosphate + 4 ADP + YJR104C_DSB_misf  (endoplasmic reticulum)

5201. YJR104C DSB ERAD2A sec Pdi1p complex (YJR104C_ERAD2A_sec_Pdi1p_complex)
   4 glutathione + YJR104C_DSB_misf -> 4 H+ + 2 glutathione disulfide + YJR104C_DSB_misf_G1  (endoplasmic reticulum)

5202. YJR104C_DSB_ER no real function3 (YJR104C_ERAD3B)
   YJR104C_DSB_misf_G1 -> YJR104C_DSB_misf_G2  (endoplasmic reticulum)

5203. YJR104C_DSB_ER no real function4 (YJR104C_ERAD4B)
   YJR104C_DSB_misf_G2 -> YJR104C_DSB_misf_G3  (endoplasmic reticulum)

5204. YJR104C DSB GPImisfoldII (YJR104C_ERAD5B)
   YJR104C_DSB_misf_G3 -> YJR104C_DSB_misf_G4  (endoplasmic reticulum)

5205. YJR104C_DSB_Survaliancecplx formation of misfoled protein_Yos9p_Hrd3p_Hrd1p_Usa1p_Der1p (YJR104C_ERADL_sec_Cue1p_Ubc6p_Ubc7p_Yos9p_Hrd1p_Hrd3p_Der1p_Usa1p_complex)
   YJR104C_DSB_misf_G4 -> YJR104C_DSB_misf_G5  (endoplasmic reticulum)

5206. YJR104C DSB cycle accumulation sec pdi1p ero1p complex (YJR104C_cycle_accumulation_sec_pdi1p_ero1p_complex)
   20 oxygen + 40 glutathione + YJR104C_DSB_misf -> 20 glutathione disulfide + 20 hydrogen peroxide + YJR104C_DSB_misf2  (endoplasmic reticulum)

5207. YJR104C DSB cycle accumulation sec acc kar2p complex (YJR104C_cycle_accumulation_sec_acc_Kar2p_complex)
   40 H2O + 40 ATP + YJR104C_DSB_misf2 -> 40 H+ + 40 phosphate + 40 ADP + YJR104C_DSB_misfolding_acc  (endoplasmic reticulum)

5208. YJR104C_DSB_s_COPII_normal_ERGL1A_sec_Sec12p_Sar1p_Sec23p_Sec24p_Erv29p_Bet1p_Bos1p_complex Pre budding complex forming for soluble proteins (YJR104C_COPII_normal_ERGL1A_sec_Sec12p_Sar1p_Sec23p_Sec24p_Erv29p_Bet1p_Bos1p_complex)
   H2O + GTP + YJR104C_DSB -> H+ + phosphate + GDP + YJR104C_DSB_COP_coated  (endoplasmic reticulum)

5209. YJR131W_DSB_PDI_II_PDI1_ERV2_Ero1p_complex Formation of folding complex with Kar2ATP and disulfide bond formation (YJR131W_DSB_PDI_II_sec_PDI1_ERV2_Ero1p_complex)
   2 PDI-ox + YJR131W_Kar2ATPcplx -> 2 PDI + YJR131W_DSB  (endoplasmic reticulum)

5210. YJR131W_DSB_ERNG_NG_OSTC_complex ER N-glycosylation (YJR131W_ERNG_NG_sec_OSTC_complex)
   3 Glucose(3)Mannose(9)GlucoseNAc(2)-PP-dolichol + YJR131W_DSB -> 3 dolichyl phosphate + YJR131W_DSB_G3M9  (endoplasmic reticulum)

5211. YJR131W_DSB_ERNG_FLI_NG_Cwh41p_complex ER Glycan trimming I (YJR131W_ERNG_FLI_NG_sec_Cwh41p_complex)
   3 H2O + YJR131W_DSB_G3M9 -> 3 D-glucose + YJR131W_DSB_G2M9  (endoplasmic reticulum)

5212. YJR131W_DSB_ERNG_FLII_NG_Rot2p_complex ER Glycan trimming II (YJR131W_ERNG_FLII_NG_sec_Rot2p_complex)
   3 H2O + YJR131W_DSB_G2M9 -> 3 D-glucose + YJR131W_DSB_G1M9  (endoplasmic reticulum)

5213. YJR131W_DSB_ERNG_FLIII_NG_Rot2p_complex ER Glycan trimming III (YJR131W_ERNG_FLIII_NG_sec_Rot2p_complex)
   3 H2O + YJR131W_DSB_G1M9 -> 3 D-glucose + YJR131W_DSB_M9  (endoplasmic reticulum)

5214. YJR131W_DSB_ERNG_FLIV_NG_Mns1p_complex ER demanosylation I (YJR131W_ERNG_FLIV_NG_sec_Mns1p_complex)
   3 H2O + YJR131W_DSB_M9 -> 3 D-mannose + YJR131W_DSB_M8  (endoplasmic reticulum)

5215. YJR131W_DSB_M8_COPII_TransM_ERGL1B_sec_Sec12p_Sar1p_Sec23p_Sec24p_Bet1p_Bos1p_complex Pre budding complex forming for soluble proteins (YJR131W_COPII_TransM_ERGL1B_sec_Sec12p_Sar1p_Sec23p_Sec24p_Bet1p_Bos1p_complex)
   H2O + GTP + YJR131W_DSB_M8 -> H+ + phosphate + GDP + YJR131W_DSB_M8_COP_coated  (endoplasmic reticulum)

5216. YJR131W DSB M9 ERAD misfold sec Kar2p complex (YJR131W_misfold_ERAD_sec_Kar2p_complex)
   14 H2O + 14 ATP + YJR131W_DSB_M9 -> 14 H+ + 14 phosphate + 14 ADP + YJR131W_DSB_M9_misf  (endoplasmic reticulum)

5217. YJR131W DSB M9 ERAD2A sec Pdi1p complex (YJR131W_ERAD2A_sec_Pdi1p_complex)
   4 glutathione + YJR131W_DSB_M9_misf -> 4 H+ + 2 glutathione disulfide + YJR131W_DSB_M9_misf_G1  (endoplasmic reticulum)

5218. YJR131W_DSB_M9_ER demanosylation_s_ERAD3A_sec_Mns1p_complex (YJR131W_ERAD3A_sec_Mns1p_complex)
   3 H2O + YJR131W_DSB_M9_misf_G1 -> 3 D-mannose + YJR131W_DSB_M9_misf_G2  (endoplasmic reticulum)

5219. YJR131W_DSB_M9_ERNG_FL_NG_Htm1p_Pdi1P complex ER demanosylation (YJR131W_ERAD4A_sec_Mnl1p_Pdi1p_complex)
   3 H2O + YJR131W_DSB_M9_misf_G2 -> 3 D-mannose + YJR131W_DSB_M9_misf_G3  (endoplasmic reticulum)

5220. YJR131W DSB M9 GPImisfoldII (YJR131W_ERAD5B)
   YJR131W_DSB_M9_misf_G3 -> YJR131W_DSB_M9_misf_G4  (endoplasmic reticulum)

5221. YJR131W DSB M9 sec Cue1p Ubc6p Ubc7p Hrd1p Hrd3p Der1p complex (YJR131W_ERADM_sec_Cue1p_Ubc6p_Ubc7p_Hrd1p_Hrd3p_Der1p_complex)
   YJR131W_DSB_M9_misf_G4 -> YJR131W_DSB_M9_misf_G5  (endoplasmic reticulum)

5222. YJR131W DSB M9 ERADM2 sec Cue1p Ubc6p Ubc7p Doa10p complex (YJR131W_ERADM2_sec_Cue1p_Ubc6p_Ubc7p_Doa10p_complex)
   YJR131W_DSB_M9_misf_G4 -> YJR131W_DSB_M9_misf_G5  (endoplasmic reticulum)

5223. YJR131W DSB M9 cycle accumulation sec pdi1p ero1p complex (YJR131W_cycle_accumulation_sec_pdi1p_ero1p_complex)
   20 oxygen + 40 glutathione + YJR131W_DSB_M9_misf -> 20 glutathione disulfide + 20 hydrogen peroxide + YJR131W_DSB_M9_misf2  (endoplasmic reticulum)

5224. YJR131W DSB M9 cycle accumulation sec acc kar2p complex (YJR131W_cycle_accumulation_sec_acc_Kar2p_complex)
   140 H2O + 140 ATP + YJR131W_DSB_M9_misf2 -> 140 H+ + 140 phosphate + 140 ADP + YJR131W_DSB_M9_misfolding_acc  (endoplasmic reticulum)

5225. YLR038C_DSB_PDI_II_PDI1_ERV2_Ero1p_complex Formation of folding complex with Kar2ATP and disulfide bond formation (YLR038C_DSB_PDI_II_sec_PDI1_ERV2_Ero1p_complex)
   2 PDI-ox + YLR038C_Kar2ATPcplx -> 2 PDI + YLR038C_DSB  (endoplasmic reticulum)

5226. YLR038C DSB ERAD misfold sec Kar2p complex (YLR038C_misfold_ERAD_sec_Kar2p_complex)
   2 H2O + 2 ATP + YLR038C_DSB -> 2 H+ + 2 phosphate + 2 ADP + YLR038C_DSB_misf  (endoplasmic reticulum)

5227. YLR038C DSB ERAD2A sec Pdi1p complex (YLR038C_ERAD2A_sec_Pdi1p_complex)
   4 glutathione + YLR038C_DSB_misf -> 4 H+ + 2 glutathione disulfide + YLR038C_DSB_misf_G1  (endoplasmic reticulum)

5228. YLR038C_DSB_ER no real function3 (YLR038C_ERAD3B)
   YLR038C_DSB_misf_G1 -> YLR038C_DSB_misf_G2  (endoplasmic reticulum)

5229. YLR038C_DSB_ER no real function4 (YLR038C_ERAD4B)
   YLR038C_DSB_misf_G2 -> YLR038C_DSB_misf_G3  (endoplasmic reticulum)

5230. YLR038C DSB GPImisfoldII (YLR038C_ERAD5B)
   YLR038C_DSB_misf_G3 -> YLR038C_DSB_misf_G4  (endoplasmic reticulum)

5231. YLR038C_DSB_Survaliancecplx formation of misfoled protein_Yos9p_Hrd3p_Hrd1p_Usa1p_Der1p (YLR038C_ERADL_sec_Cue1p_Ubc6p_Ubc7p_Yos9p_Hrd1p_Hrd3p_Der1p_Usa1p_complex)
   YLR038C_DSB_misf_G4 -> YLR038C_DSB_misf_G5  (endoplasmic reticulum)

5232. YLR038C DSB cycle accumulation sec pdi1p ero1p complex (YLR038C_cycle_accumulation_sec_pdi1p_ero1p_complex)
   20 oxygen + 40 glutathione + YLR038C_DSB_misf -> 20 glutathione disulfide + 20 hydrogen peroxide + YLR038C_DSB_misf2  (endoplasmic reticulum)

5233. YLR038C DSB cycle accumulation sec acc kar2p complex (YLR038C_cycle_accumulation_sec_acc_Kar2p_complex)
   20 H2O + 20 ATP + YLR038C_DSB_misf2 -> 20 H+ + 20 phosphate + 20 ADP + YLR038C_DSB_misfolding_acc  (endoplasmic reticulum)

5234. YLR038C_DSB_s_COPII_normal_ERGL1A_sec_Sec12p_Sar1p_Sec23p_Sec24p_Erv29p_Bet1p_Bos1p_complex Pre budding complex forming for soluble proteins (YLR038C_COPII_normal_ERGL1A_sec_Sec12p_Sar1p_Sec23p_Sec24p_Erv29p_Bet1p_Bos1p_complex)
   H2O + GTP + YLR038C_DSB -> H+ + phosphate + GDP + YLR038C_DSB_COP_coated  (endoplasmic reticulum)

5235. YLR043C_DSB_PDI_II_PDI1_ERV2_Ero1p_complex Formation of folding complex with Kar2ATP and disulfide bond formation (YLR043C_DSB_PDI_II_sec_PDI1_ERV2_Ero1p_complex)
   PDI-ox + YLR043C_Kar2ATPcplx -> PDI + YLR043C_DSB  (endoplasmic reticulum)

5236. YLR043C DSB ERAD misfold sec Kar2p complex (YLR043C_misfold_ERAD_sec_Kar2p_complex)
   3 H2O + 3 ATP + YLR043C_DSB -> 3 H+ + 3 phosphate + 3 ADP + YLR043C_DSB_misf  (endoplasmic reticulum)

5237. YLR043C DSB ERAD2A sec Pdi1p complex (YLR043C_ERAD2A_sec_Pdi1p_complex)
   2 glutathione + YLR043C_DSB_misf -> 2 H+ + glutathione disulfide + YLR043C_DSB_misf_G1  (endoplasmic reticulum)

5238. YLR043C_DSB_ER no real function3 (YLR043C_ERAD3B)
   YLR043C_DSB_misf_G1 -> YLR043C_DSB_misf_G2  (endoplasmic reticulum)

5239. YLR043C_DSB_ER no real function4 (YLR043C_ERAD4B)
   YLR043C_DSB_misf_G2 -> YLR043C_DSB_misf_G3  (endoplasmic reticulum)

5240. YLR043C DSB GPImisfoldII (YLR043C_ERAD5B)
   YLR043C_DSB_misf_G3 -> YLR043C_DSB_misf_G4  (endoplasmic reticulum)

5241. YLR043C_DSB_Survaliancecplx formation of misfoled protein_Yos9p_Hrd3p_Hrd1p_Usa1p_Der1p (YLR043C_ERADL_sec_Cue1p_Ubc6p_Ubc7p_Yos9p_Hrd1p_Hrd3p_Der1p_Usa1p_complex)
   YLR043C_DSB_misf_G4 -> YLR043C_DSB_misf_G5  (endoplasmic reticulum)

5242. YLR043C DSB cycle accumulation sec pdi1p ero1p complex (YLR043C_cycle_accumulation_sec_pdi1p_ero1p_complex)
   10 oxygen + 20 glutathione + YLR043C_DSB_misf -> 10 glutathione disulfide + 10 hydrogen peroxide + YLR043C_DSB_misf2  (endoplasmic reticulum)

5243. YLR043C DSB cycle accumulation sec acc kar2p complex (YLR043C_cycle_accumulation_sec_acc_Kar2p_complex)
   30 H2O + 30 ATP + YLR043C_DSB_misf2 -> 30 H+ + 30 phosphate + 30 ADP + YLR043C_DSB_misfolding_acc  (endoplasmic reticulum)

5244. YLR043C_DSB_s_COPII_normal_ERGL1A_sec_Sec12p_Sar1p_Sec23p_Sec24p_Erv29p_Bet1p_Bos1p_complex Pre budding complex forming for soluble proteins (YLR043C_COPII_normal_ERGL1A_sec_Sec12p_Sar1p_Sec23p_Sec24p_Erv29p_Bet1p_Bos1p_complex)
   H2O + GTP + YLR043C_DSB -> H+ + phosphate + GDP + YLR043C_DSB_COP_coated  (endoplasmic reticulum)

5245. YLR057W_DSB_PDI_II_PDI1_ERV2_Ero1p_complex Formation of folding complex with Kar2ATP and disulfide bond formation (YLR057W_DSB_PDI_II_sec_PDI1_ERV2_Ero1p_complex)
   PDI-ox + YLR057W_Kar2ATPcplx -> PDI + YLR057W_DSB  (endoplasmic reticulum)

5246. YLR057W_DSB_ERNG_NG_OSTC_complex ER N-glycosylation (YLR057W_ERNG_NG_sec_OSTC_complex)
   Glucose(3)Mannose(9)GlucoseNAc(2)-PP-dolichol + YLR057W_DSB -> dolichyl phosphate + YLR057W_DSB_G3M9  (endoplasmic reticulum)

5247. YLR057W_DSB_ERNG_FLI_NG_Cwh41p_complex ER Glycan trimming I (YLR057W_ERNG_FLI_NG_sec_Cwh41p_complex)
   H2O + YLR057W_DSB_G3M9 -> D-glucose + YLR057W_DSB_G2M9  (endoplasmic reticulum)

5248. YLR057W_DSB_ERNG_FLII_NG_Rot2p_complex ER Glycan trimming II (YLR057W_ERNG_FLII_NG_sec_Rot2p_complex)
   H2O + YLR057W_DSB_G2M9 -> D-glucose + YLR057W_DSB_G1M9  (endoplasmic reticulum)

5249. YLR057W_DSB_ERNG_FLIII_NG_Rot2p_complex ER Glycan trimming III (YLR057W_ERNG_FLIII_NG_sec_Rot2p_complex)
   H2O + YLR057W_DSB_G1M9 -> D-glucose + YLR057W_DSB_M9  (endoplasmic reticulum)

5250. YLR057W_DSB_ERNG_FLIV_NG_Mns1p_complex ER demanosylation I (YLR057W_ERNG_FLIV_NG_sec_Mns1p_complex)
   H2O + YLR057W_DSB_M9 -> D-mannose + YLR057W_DSB_M8  (endoplasmic reticulum)

5251. YLR057W_DSB_M8_COPII_TransM_ERGL1B_sec_Sec12p_Sar1p_Sec23p_Sec24p_Bet1p_Bos1p_complex Pre budding complex forming for soluble proteins (YLR057W_COPII_TransM_ERGL1B_sec_Sec12p_Sar1p_Sec23p_Sec24p_Bet1p_Bos1p_complex)
   H2O + GTP + YLR057W_DSB_M8 -> H+ + phosphate + GDP + YLR057W_DSB_M8_COP_coated  (endoplasmic reticulum)

5252. YLR057W DSB M9 ERAD misfold sec Kar2p complex (YLR057W_misfold_ERAD_sec_Kar2p_complex)
   21 H2O + 21 ATP + YLR057W_DSB_M9 -> 21 H+ + 21 phosphate + 21 ADP + YLR057W_DSB_M9_misf  (endoplasmic reticulum)

5253. YLR057W DSB M9 ERAD2A sec Pdi1p complex (YLR057W_ERAD2A_sec_Pdi1p_complex)
   2 glutathione + YLR057W_DSB_M9_misf -> 2 H+ + glutathione disulfide + YLR057W_DSB_M9_misf_G1  (endoplasmic reticulum)

5254. YLR057W_DSB_M9_ER demanosylation_s_ERAD3A_sec_Mns1p_complex (YLR057W_ERAD3A_sec_Mns1p_complex)
   H2O + YLR057W_DSB_M9_misf_G1 -> D-mannose + YLR057W_DSB_M9_misf_G2  (endoplasmic reticulum)

5255. YLR057W_DSB_M9_ERNG_FL_NG_Htm1p_Pdi1P complex ER demanosylation (YLR057W_ERAD4A_sec_Mnl1p_Pdi1p_complex)
   H2O + YLR057W_DSB_M9_misf_G2 -> D-mannose + YLR057W_DSB_M9_misf_G3  (endoplasmic reticulum)

5256. YLR057W DSB M9 GPImisfoldII (YLR057W_ERAD5B)
   YLR057W_DSB_M9_misf_G3 -> YLR057W_DSB_M9_misf_G4  (endoplasmic reticulum)

5257. YLR057W_DSB_M9_Survaliancecplx formation of misfoled protein_Yos9p_Hrd3p_Hrd1p_Usa1p_Der1p (YLR057W_ERADL_sec_Cue1p_Ubc6p_Ubc7p_Yos9p_Hrd1p_Hrd3p_Der1p_Usa1p_complex)
   YLR057W_DSB_M9_misf_G4 -> YLR057W_DSB_M9_misf_G5  (endoplasmic reticulum)

5258. YLR057W DSB M9 cycle accumulation sec pdi1p ero1p complex (YLR057W_cycle_accumulation_sec_pdi1p_ero1p_complex)
   10 oxygen + 20 glutathione + YLR057W_DSB_M9_misf -> 10 glutathione disulfide + 10 hydrogen peroxide + YLR057W_DSB_M9_misf2  (endoplasmic reticulum)

5259. YLR057W DSB M9 cycle accumulation sec acc kar2p complex (YLR057W_cycle_accumulation_sec_acc_Kar2p_complex)
   210 H2O + 210 ATP + YLR057W_DSB_M9_misf2 -> 210 H+ + 210 phosphate + 210 ADP + YLR057W_DSB_M9_misfolding_acc  (endoplasmic reticulum)

5260. YLR109W_DSB_PDI_II_PDI1_ERV2_Ero1p_complex Formation of folding complex with Kar2ATP and disulfide bond formation (YLR109W_DSB_PDI_II_sec_PDI1_ERV2_Ero1p_complex)
   2 PDI-ox + YLR109W_Kar2ATPcplx -> 2 PDI + YLR109W_DSB  (endoplasmic reticulum)

5261. YLR109W DSB ERAD misfold sec Kar2p complex (YLR109W_misfold_ERAD_sec_Kar2p_complex)
   4 H2O + 4 ATP + YLR109W_DSB -> 4 H+ + 4 phosphate + 4 ADP + YLR109W_DSB_misf  (endoplasmic reticulum)

5262. YLR109W DSB ERAD2A sec Pdi1p complex (YLR109W_ERAD2A_sec_Pdi1p_complex)
   4 glutathione + YLR109W_DSB_misf -> 4 H+ + 2 glutathione disulfide + YLR109W_DSB_misf_G1  (endoplasmic reticulum)

5263. YLR109W_DSB_ER no real function3 (YLR109W_ERAD3B)
   YLR109W_DSB_misf_G1 -> YLR109W_DSB_misf_G2  (endoplasmic reticulum)

5264. YLR109W_DSB_ER no real function4 (YLR109W_ERAD4B)
   YLR109W_DSB_misf_G2 -> YLR109W_DSB_misf_G3  (endoplasmic reticulum)

5265. YLR109W DSB GPImisfoldII (YLR109W_ERAD5B)
   YLR109W_DSB_misf_G3 -> YLR109W_DSB_misf_G4  (endoplasmic reticulum)

5266. YLR109W_DSB_Survaliancecplx formation of misfoled protein_Yos9p_Hrd3p_Hrd1p_Usa1p_Der1p (YLR109W_ERADL_sec_Cue1p_Ubc6p_Ubc7p_Yos9p_Hrd1p_Hrd3p_Der1p_Usa1p_complex)
   YLR109W_DSB_misf_G4 -> YLR109W_DSB_misf_G5  (endoplasmic reticulum)

5267. YLR109W DSB cycle accumulation sec pdi1p ero1p complex (YLR109W_cycle_accumulation_sec_pdi1p_ero1p_complex)
   20 oxygen + 40 glutathione + YLR109W_DSB_misf -> 20 glutathione disulfide + 20 hydrogen peroxide + YLR109W_DSB_misf2  (endoplasmic reticulum)

5268. YLR109W DSB cycle accumulation sec acc kar2p complex (YLR109W_cycle_accumulation_sec_acc_Kar2p_complex)
   40 H2O + 40 ATP + YLR109W_DSB_misf2 -> 40 H+ + 40 phosphate + 40 ADP + YLR109W_DSB_misfolding_acc  (endoplasmic reticulum)

5269. YLR109W_DSB_s_COPII_normal_ERGL1A_sec_Sec12p_Sar1p_Sec23p_Sec24p_Erv29p_Bet1p_Bos1p_complex Pre budding complex forming for soluble proteins (YLR109W_COPII_normal_ERGL1A_sec_Sec12p_Sar1p_Sec23p_Sec24p_Erv29p_Bet1p_Bos1p_complex)
   H2O + GTP + YLR109W_DSB -> H+ + phosphate + GDP + YLR109W_DSB_COP_coated  (endoplasmic reticulum)

5270. YML130C_DSB_PDI_II_PDI1_ERV2_Ero1p_complex Formation of folding complex with Kar2ATP and disulfide bond formation (YML130C_DSB_PDI_II_sec_PDI1_ERV2_Ero1p_complex)
   5 PDI-ox + YML130C_Kar2ATPcplx -> 5 PDI + YML130C_DSB  (endoplasmic reticulum)

5271. YML130C_DSB_ERNG_NG_OSTC_complex ER N-glycosylation (YML130C_ERNG_NG_sec_OSTC_complex)
   9 Glucose(3)Mannose(9)GlucoseNAc(2)-PP-dolichol + YML130C_DSB -> 9 dolichyl phosphate + YML130C_DSB_G3M9  (endoplasmic reticulum)

5272. YML130C_DSB_ERNG_FLI_NG_Cwh41p_complex ER Glycan trimming I (YML130C_ERNG_FLI_NG_sec_Cwh41p_complex)
   9 H2O + YML130C_DSB_G3M9 -> 9 D-glucose + YML130C_DSB_G2M9  (endoplasmic reticulum)

5273. YML130C_DSB_ERNG_FLII_NG_Rot2p_complex ER Glycan trimming II (YML130C_ERNG_FLII_NG_sec_Rot2p_complex)
   9 H2O + YML130C_DSB_G2M9 -> 9 D-glucose + YML130C_DSB_G1M9  (endoplasmic reticulum)

5274. YML130C_DSB_ERNG_FLIII_NG_Rot2p_complex ER Glycan trimming III (YML130C_ERNG_FLIII_NG_sec_Rot2p_complex)
   9 H2O + YML130C_DSB_G1M9 -> 9 D-glucose + YML130C_DSB_M9  (endoplasmic reticulum)

5275. YML130C_DSB_ERNG_FLIV_NG_Mns1p_complex ER demanosylation I (YML130C_ERNG_FLIV_NG_sec_Mns1p_complex)
   9 H2O + YML130C_DSB_M9 -> 9 D-mannose + YML130C_DSB_M8  (endoplasmic reticulum)

5276. YML130C_DSB_M8_s_COPII_normal_ERGL1A_sec_Sec12p_Sar1p_Sec23p_Sec24p_Erv29p_Bet1p_Bos1p_complex Pre budding complex forming for soluble proteins (YML130C_COPII_normal_ERGL1A_sec_Sec12p_Sar1p_Sec23p_Sec24p_Erv29p_Bet1p_Bos1p_complex)
   H2O + GTP + YML130C_DSB_M8 -> H+ + phosphate + GDP + YML130C_DSB_M8_COP_coated  (endoplasmic reticulum)

5277. YML130C DSB M9 ERAD misfold sec Kar2p complex (YML130C_misfold_ERAD_sec_Kar2p_complex)
   14 H2O + 14 ATP + YML130C_DSB_M9 -> 14 H+ + 14 phosphate + 14 ADP + YML130C_DSB_M9_misf  (endoplasmic reticulum)

5278. YML130C DSB M9 ERAD2A sec Pdi1p complex (YML130C_ERAD2A_sec_Pdi1p_complex)
   10 glutathione + YML130C_DSB_M9_misf -> 10 H+ + 5 glutathione disulfide + YML130C_DSB_M9_misf_G1  (endoplasmic reticulum)

5279. YML130C_DSB_M9_ER demanosylation_s_ERAD3A_sec_Mns1p_complex (YML130C_ERAD3A_sec_Mns1p_complex)
   9 H2O + YML130C_DSB_M9_misf_G1 -> 9 D-mannose + YML130C_DSB_M9_misf_G2  (endoplasmic reticulum)

5280. YML130C_DSB_M9_ERNG_FL_NG_Htm1p_Pdi1P complex ER demanosylation (YML130C_ERAD4A_sec_Mnl1p_Pdi1p_complex)
   9 H2O + YML130C_DSB_M9_misf_G2 -> 9 D-mannose + YML130C_DSB_M9_misf_G3  (endoplasmic reticulum)

5281. YML130C DSB M9 GPImisfoldII (YML130C_ERAD5B)
   YML130C_DSB_M9_misf_G3 -> YML130C_DSB_M9_misf_G4  (endoplasmic reticulum)

5282. YML130C_DSB_M9_Survaliancecplx formation of misfoled protein_Yos9p_Hrd3p_Hrd1p_Usa1p_Der1p (YML130C_ERADL_sec_Cue1p_Ubc6p_Ubc7p_Yos9p_Hrd1p_Hrd3p_Der1p_Usa1p_complex)
   YML130C_DSB_M9_misf_G4 -> YML130C_DSB_M9_misf_G5  (endoplasmic reticulum)

5283. YML130C DSB M9 cycle accumulation sec pdi1p ero1p complex (YML130C_cycle_accumulation_sec_pdi1p_ero1p_complex)
   50 oxygen + 100 glutathione + YML130C_DSB_M9_misf -> 50 glutathione disulfide + 50 hydrogen peroxide + YML130C_DSB_M9_misf2  (endoplasmic reticulum)

5284. YML130C DSB M9 cycle accumulation sec acc kar2p complex (YML130C_cycle_accumulation_sec_acc_Kar2p_complex)
   140 H2O + 140 ATP + YML130C_DSB_M9_misf2 -> 140 H+ + 140 phosphate + 140 ADP + YML130C_DSB_M9_misfolding_acc  (endoplasmic reticulum)

5285. YMR087W_DSB_PDI_II_PDI1_ERV2_Ero1p_complex Formation of folding complex with Kar2ATP and disulfide bond formation (YMR087W_DSB_PDI_II_sec_PDI1_ERV2_Ero1p_complex)
   PDI-ox + YMR087W_Kar2ATPcplx -> PDI + YMR087W_DSB  (endoplasmic reticulum)

5286. YMR087W DSB ERAD misfold sec Kar2p complex (YMR087W_misfold_ERAD_sec_Kar2p_complex)
   7 H2O + 7 ATP + YMR087W_DSB -> 7 H+ + 7 phosphate + 7 ADP + YMR087W_DSB_misf  (endoplasmic reticulum)

5287. YMR087W DSB ERAD2A sec Pdi1p complex (YMR087W_ERAD2A_sec_Pdi1p_complex)
   2 glutathione + YMR087W_DSB_misf -> 2 H+ + glutathione disulfide + YMR087W_DSB_misf_G1  (endoplasmic reticulum)

5288. YMR087W_DSB_ER no real function3 (YMR087W_ERAD3B)
   YMR087W_DSB_misf_G1 -> YMR087W_DSB_misf_G2  (endoplasmic reticulum)

5289. YMR087W_DSB_ER no real function4 (YMR087W_ERAD4B)
   YMR087W_DSB_misf_G2 -> YMR087W_DSB_misf_G3  (endoplasmic reticulum)

5290. YMR087W DSB GPImisfoldII (YMR087W_ERAD5B)
   YMR087W_DSB_misf_G3 -> YMR087W_DSB_misf_G4  (endoplasmic reticulum)

5291. YMR087W_DSB_Survaliancecplx formation of misfoled protein_Yos9p_Hrd3p_Hrd1p_Usa1p_Der1p (YMR087W_ERADL_sec_Cue1p_Ubc6p_Ubc7p_Yos9p_Hrd1p_Hrd3p_Der1p_Usa1p_complex)
   YMR087W_DSB_misf_G4 -> YMR087W_DSB_misf_G5  (endoplasmic reticulum)

5292. YMR087W DSB cycle accumulation sec pdi1p ero1p complex (YMR087W_cycle_accumulation_sec_pdi1p_ero1p_complex)
   10 oxygen + 20 glutathione + YMR087W_DSB_misf -> 10 glutathione disulfide + 10 hydrogen peroxide + YMR087W_DSB_misf2  (endoplasmic reticulum)

5293. YMR087W DSB cycle accumulation sec acc kar2p complex (YMR087W_cycle_accumulation_sec_acc_Kar2p_complex)
   70 H2O + 70 ATP + YMR087W_DSB_misf2 -> 70 H+ + 70 phosphate + 70 ADP + YMR087W_DSB_misfolding_acc  (endoplasmic reticulum)

5294. YMR087W_DSB_s_COPII_normal_ERGL1A_sec_Sec12p_Sar1p_Sec23p_Sec24p_Erv29p_Bet1p_Bos1p_complex Pre budding complex forming for soluble proteins (YMR087W_COPII_normal_ERGL1A_sec_Sec12p_Sar1p_Sec23p_Sec24p_Erv29p_Bet1p_Bos1p_complex)
   H2O + GTP + YMR087W_DSB -> H+ + phosphate + GDP + YMR087W_DSB_COP_coated  (endoplasmic reticulum)

5295. YPL091W_DSB_PDI_II_PDI1_ERV2_Ero1p_complex Formation of folding complex with Kar2ATP and disulfide bond formation (YPL091W_DSB_PDI_II_sec_PDI1_ERV2_Ero1p_complex)
   PDI-ox + YPL091W_Kar2ATPcplx -> PDI + YPL091W_DSB  (endoplasmic reticulum)

5296. YPL091W DSB ERAD misfold sec Kar2p complex (YPL091W_misfold_ERAD_sec_Kar2p_complex)
   12 H2O + 12 ATP + YPL091W_DSB -> 12 H+ + 12 phosphate + 12 ADP + YPL091W_DSB_misf  (endoplasmic reticulum)

5297. YPL091W DSB ERAD2A sec Pdi1p complex (YPL091W_ERAD2A_sec_Pdi1p_complex)
   2 glutathione + YPL091W_DSB_misf -> 2 H+ + glutathione disulfide + YPL091W_DSB_misf_G1  (endoplasmic reticulum)

5298. YPL091W_DSB_ER no real function3 (YPL091W_ERAD3B)
   YPL091W_DSB_misf_G1 -> YPL091W_DSB_misf_G2  (endoplasmic reticulum)

5299. YPL091W_DSB_ER no real function4 (YPL091W_ERAD4B)
   YPL091W_DSB_misf_G2 -> YPL091W_DSB_misf_G3  (endoplasmic reticulum)

5300. YPL091W DSB GPImisfoldII (YPL091W_ERAD5B)
   YPL091W_DSB_misf_G3 -> YPL091W_DSB_misf_G4  (endoplasmic reticulum)

5301. YPL091W_DSB_Survaliancecplx formation of misfoled protein_Yos9p_Hrd3p_Hrd1p_Usa1p_Der1p (YPL091W_ERADL_sec_Cue1p_Ubc6p_Ubc7p_Yos9p_Hrd1p_Hrd3p_Der1p_Usa1p_complex)
   YPL091W_DSB_misf_G4 -> YPL091W_DSB_misf_G5  (endoplasmic reticulum)

5302. YPL091W DSB cycle accumulation sec pdi1p ero1p complex (YPL091W_cycle_accumulation_sec_pdi1p_ero1p_complex)
   10 oxygen + 20 glutathione + YPL091W_DSB_misf -> 10 glutathione disulfide + 10 hydrogen peroxide + YPL091W_DSB_misf2  (endoplasmic reticulum)

5303. YPL091W DSB cycle accumulation sec acc kar2p complex (YPL091W_cycle_accumulation_sec_acc_Kar2p_complex)
   120 H2O + 120 ATP + YPL091W_DSB_misf2 -> 120 H+ + 120 phosphate + 120 ADP + YPL091W_DSB_misfolding_acc  (endoplasmic reticulum)

5304. YPL091W_DSB_s_COPII_normal_ERGL1A_sec_Sec12p_Sar1p_Sec23p_Sec24p_Erv29p_Bet1p_Bos1p_complex Pre budding complex forming for soluble proteins (YPL091W_COPII_normal_ERGL1A_sec_Sec12p_Sar1p_Sec23p_Sec24p_Erv29p_Bet1p_Bos1p_complex)
   H2O + GTP + YPL091W_DSB -> H+ + phosphate + GDP + YPL091W_DSB_COP_coated  (endoplasmic reticulum)

5305. YDR057W_DSB_PDI_II_PDI1_ERV2_Ero1p_complex Formation of folding complex with Kar2ATP and disulfide bond formation (YDR057W_DSB_PDI_II_sec_PDI1_ERV2_Ero1p_complex)
   3 PDI-ox + YDR057W_Kar2ATPcplx -> 3 PDI + YDR057W_DSB  (endoplasmic reticulum)

5306. YDR057W_DSB_ERNG_NG_OSTC_complex ER N-glycosylation (YDR057W_ERNG_NG_sec_OSTC_complex)
   3 Glucose(3)Mannose(9)GlucoseNAc(2)-PP-dolichol + YDR057W_DSB -> 3 dolichyl phosphate + YDR057W_DSB_G3M9  (endoplasmic reticulum)

5307. YDR057W_DSB_ERNG_FLI_NG_Cwh41p_complex ER Glycan trimming I (YDR057W_ERNG_FLI_NG_sec_Cwh41p_complex)
   3 H2O + YDR057W_DSB_G3M9 -> 3 D-glucose + YDR057W_DSB_G2M9  (endoplasmic reticulum)

5308. YDR057W_DSB_ERNG_FLII_NG_Rot2p_complex ER Glycan trimming II (YDR057W_ERNG_FLII_NG_sec_Rot2p_complex)
   3 H2O + YDR057W_DSB_G2M9 -> 3 D-glucose + YDR057W_DSB_G1M9  (endoplasmic reticulum)

5309. YDR057W_DSB_ERNG_FLIII_NG_Rot2p_complex ER Glycan trimming III (YDR057W_ERNG_FLIII_NG_sec_Rot2p_complex)
   3 H2O + YDR057W_DSB_G1M9 -> 3 D-glucose + YDR057W_DSB_M9  (endoplasmic reticulum)

5310. YDR057W_DSB_ERNG_FLIV_NG_Mns1p_complex ER demanosylation I (YDR057W_ERNG_FLIV_NG_sec_Mns1p_complex)
   3 H2O + YDR057W_DSB_M9 -> 3 D-mannose + YDR057W_DSB_M8  (endoplasmic reticulum)

5311. YDR057W_DSB_M8_s_COPII_normal_ERGL1A_sec_Sec12p_Sar1p_Sec23p_Sec24p_Erv29p_Bet1p_Bos1p_complex Pre budding complex forming for soluble proteins (YDR057W_COPII_normal_ERGL1A_sec_Sec12p_Sar1p_Sec23p_Sec24p_Erv29p_Bet1p_Bos1p_complex)
   H2O + GTP + YDR057W_DSB_M8 -> H+ + phosphate + GDP + YDR057W_DSB_M8_COP_coated  (endoplasmic reticulum)

5312. YDR057W DSB M9 ERAD misfold sec Kar2p complex (YDR057W_misfold_ERAD_sec_Kar2p_complex)
   14 H2O + 14 ATP + YDR057W_DSB_M9 -> 14 H+ + 14 phosphate + 14 ADP + YDR057W_DSB_M9_misf  (endoplasmic reticulum)

5313. YDR057W DSB M9 ERAD2A sec Pdi1p complex (YDR057W_ERAD2A_sec_Pdi1p_complex)
   6 glutathione + YDR057W_DSB_M9_misf -> 6 H+ + 3 glutathione disulfide + YDR057W_DSB_M9_misf_G1  (endoplasmic reticulum)

5314. YDR057W_DSB_M9_ER demanosylation_s_ERAD3A_sec_Mns1p_complex (YDR057W_ERAD3A_sec_Mns1p_complex)
   3 H2O + YDR057W_DSB_M9_misf_G1 -> 3 D-mannose + YDR057W_DSB_M9_misf_G2  (endoplasmic reticulum)

5315. YDR057W_DSB_M9_ERNG_FL_NG_Htm1p_Pdi1P complex ER demanosylation (YDR057W_ERAD4A_sec_Mnl1p_Pdi1p_complex)
   3 H2O + YDR057W_DSB_M9_misf_G2 -> 3 D-mannose + YDR057W_DSB_M9_misf_G3  (endoplasmic reticulum)

5316. YDR057W DSB M9 GPImisfoldII (YDR057W_ERAD5B)
   YDR057W_DSB_M9_misf_G3 -> YDR057W_DSB_M9_misf_G4  (endoplasmic reticulum)

5317. YDR057W_DSB_M9_Survaliancecplx formation of misfoled protein_Yos9p_Hrd3p_Hrd1p_Usa1p_Der1p (YDR057W_ERADL_sec_Cue1p_Ubc6p_Ubc7p_Yos9p_Hrd1p_Hrd3p_Der1p_Usa1p_complex)
   YDR057W_DSB_M9_misf_G4 -> YDR057W_DSB_M9_misf_G5  (endoplasmic reticulum)

5318. YDR057W DSB M9 cycle accumulation sec pdi1p ero1p complex (YDR057W_cycle_accumulation_sec_pdi1p_ero1p_complex)
   30 oxygen + 60 glutathione + YDR057W_DSB_M9_misf -> 30 glutathione disulfide + 30 hydrogen peroxide + YDR057W_DSB_M9_misf2  (endoplasmic reticulum)

5319. YDR057W DSB M9 cycle accumulation sec acc kar2p complex (YDR057W_cycle_accumulation_sec_acc_Kar2p_complex)
   140 H2O + 140 ATP + YDR057W_DSB_M9_misf2 -> 140 H+ + 140 phosphate + 140 ADP + YDR057W_DSB_M9_misfolding_acc  (endoplasmic reticulum)

5320. YDR331W_DSB_PDI_II_PDI1_ERV2_Ero1p_complex Formation of folding complex with Kar2ATP and disulfide bond formation (YDR331W_DSB_PDI_II_sec_PDI1_ERV2_Ero1p_complex)
   PDI-ox + YDR331W_Kar2ATPcplx -> PDI + YDR331W_DSB  (endoplasmic reticulum)

5321. YDR331W_DSB_GPI_the luminal part of the protein is attached to a GPI anchor via a phosphoethanolaminethe luminal part of the protein is attached to a GPI anchor via a phosphoethanolamine_GPIR_complex (YDR331W_GPIRI_sec_GPIR_complex)
   6-O-2-O-((2-aminoethyl)phosphoryl)-alpha-D-mannosyl-(1-2)-{alpha-D-mannosyl-2-O-((2-aminoethyl)phosphoryl)-(1-2)-alpha-D-mannosyl-(1-6)-2-O-((2-aminoethyl)phosphoryl)-alpha-D-mannosyl-(1-4)-alpha-D-glucosaminyl}-O-acyl-1-phosphatidyl-1D-myo-inositol + YDR331W_DSB -> H2O + YDR331W_DSB_GPI_G1  (endoplasmic reticulum)

5322. YHR188C_DSB_PDI_II_PDI1_ERV2_Ero1p_complex Formation of folding complex with Kar2ATP and disulfide bond formation (YHR188C_DSB_PDI_II_sec_PDI1_ERV2_Ero1p_complex)
   PDI-ox + YHR188C_Kar2ATPcplx -> PDI + YHR188C_DSB  (endoplasmic reticulum)

5323. YHR188C_DSB_GPI_the luminal part of the protein is attached to a GPI anchor via a phosphoethanolaminethe luminal part of the protein is attached to a GPI anchor via a phosphoethanolamine_GPIR_complex (YHR188C_GPIRI_sec_GPIR_complex)
   6-O-2-O-((2-aminoethyl)phosphoryl)-alpha-D-mannosyl-(1-2)-{alpha-D-mannosyl-2-O-((2-aminoethyl)phosphoryl)-(1-2)-alpha-D-mannosyl-(1-6)-2-O-((2-aminoethyl)phosphoryl)-alpha-D-mannosyl-(1-4)-alpha-D-glucosaminyl}-O-acyl-1-phosphatidyl-1D-myo-inositol + YHR188C_DSB -> H2O + YHR188C_DSB_GPI_G1  (endoplasmic reticulum)

5324. YML019W_DSB_PDI_II_PDI1_ERV2_Ero1p_complex Formation of folding complex with Kar2ATP and disulfide bond formation (YML019W_DSB_PDI_II_sec_PDI1_ERV2_Ero1p_complex)
   PDI-ox + YML019W_Kar2ATPcplx -> PDI + YML019W_DSB  (endoplasmic reticulum)

5325. YML019W DSB ERAD misfold sec Kar2p complex (YML019W_misfold_ERAD_sec_Kar2p_complex)
   8 H2O + 8 ATP + YML019W_DSB -> 8 H+ + 8 phosphate + 8 ADP + YML019W_DSB_misf  (endoplasmic reticulum)

5326. YML019W DSB ERAD2A sec Pdi1p complex (YML019W_ERAD2A_sec_Pdi1p_complex)
   2 glutathione + YML019W_DSB_misf -> 2 H+ + glutathione disulfide + YML019W_DSB_misf_G1  (endoplasmic reticulum)

5327. YML019W_DSB_ER no real function3 (YML019W_ERAD3B)
   YML019W_DSB_misf_G1 -> YML019W_DSB_misf_G2  (endoplasmic reticulum)

5328. YML019W_DSB_ER no real function4 (YML019W_ERAD4B)
   YML019W_DSB_misf_G2 -> YML019W_DSB_misf_G3  (endoplasmic reticulum)

5329. YML019W DSB GPImisfoldII (YML019W_ERAD5B)
   YML019W_DSB_misf_G3 -> YML019W_DSB_misf_G4  (endoplasmic reticulum)

5330. YML019W DSB sec Cue1p Ubc6p Ubc7p Hrd1p Hrd3p Der1p complex (YML019W_ERADM_sec_Cue1p_Ubc6p_Ubc7p_Hrd1p_Hrd3p_Der1p_complex)
   YML019W_DSB_misf_G4 -> YML019W_DSB_misf_G5  (endoplasmic reticulum)

5331. YML019W DSB ERADM2 sec Cue1p Ubc6p Ubc7p Doa10p complex (YML019W_ERADM2_sec_Cue1p_Ubc6p_Ubc7p_Doa10p_complex)
   YML019W_DSB_misf_G4 -> YML019W_DSB_misf_G5  (endoplasmic reticulum)

5332. YML019W DSB cycle accumulation sec pdi1p ero1p complex (YML019W_cycle_accumulation_sec_pdi1p_ero1p_complex)
   10 oxygen + 20 glutathione + YML019W_DSB_misf -> 10 glutathione disulfide + 10 hydrogen peroxide + YML019W_DSB_misf2  (endoplasmic reticulum)

5333. YML019W DSB cycle accumulation sec acc kar2p complex (YML019W_cycle_accumulation_sec_acc_Kar2p_complex)
   80 H2O + 80 ATP + YML019W_DSB_misf2 -> 80 H+ + 80 phosphate + 80 ADP + YML019W_DSB_misfolding_acc  (endoplasmic reticulum)

5334. YML019W_DSB_COPII_TransM_ERGL1B_sec_Sec12p_Sar1p_Sec23p_Sec24p_Bet1p_Bos1p_complex Pre budding complex forming for soluble proteins (YML019W_COPII_TransM_ERGL1B_sec_Sec12p_Sar1p_Sec23p_Sec24p_Bet1p_Bos1p_complex)
   H2O + GTP + YML019W_DSB -> H+ + phosphate + GDP + YML019W_DSB_COP_coated  (endoplasmic reticulum)

5335. YPR037C_DSB_PDI_II_PDI1_ERV2_Ero1p_complex Formation of folding complex with Kar2ATP and disulfide bond formation (YPR037C_DSB_PDI_II_sec_PDI1_ERV2_Ero1p_complex)
   3 PDI-ox + YPR037C_Kar2ATPcplx -> 3 PDI + YPR037C_DSB  (endoplasmic reticulum)

5336. YPR037C DSB ERAD misfold sec Kar2p complex (YPR037C_misfold_ERAD_sec_Kar2p_complex)
   5 H2O + 5 ATP + YPR037C_DSB -> 5 H+ + 5 phosphate + 5 ADP + YPR037C_DSB_misf  (endoplasmic reticulum)

5337. YPR037C DSB ERAD2A sec Pdi1p complex (YPR037C_ERAD2A_sec_Pdi1p_complex)
   6 glutathione + YPR037C_DSB_misf -> 6 H+ + 3 glutathione disulfide + YPR037C_DSB_misf_G1  (endoplasmic reticulum)

5338. YPR037C_DSB_ER no real function3 (YPR037C_ERAD3B)
   YPR037C_DSB_misf_G1 -> YPR037C_DSB_misf_G2  (endoplasmic reticulum)

5339. YPR037C_DSB_ER no real function4 (YPR037C_ERAD4B)
   YPR037C_DSB_misf_G2 -> YPR037C_DSB_misf_G3  (endoplasmic reticulum)

5340. YPR037C DSB GPImisfoldII (YPR037C_ERAD5B)
   YPR037C_DSB_misf_G3 -> YPR037C_DSB_misf_G4  (endoplasmic reticulum)

5341. YPR037C DSB sec Cue1p Ubc6p Ubc7p Hrd1p Hrd3p Der1p complex (YPR037C_ERADM_sec_Cue1p_Ubc6p_Ubc7p_Hrd1p_Hrd3p_Der1p_complex)
   YPR037C_DSB_misf_G4 -> YPR037C_DSB_misf_G5  (endoplasmic reticulum)

5342. YPR037C DSB ERADM2 sec Cue1p Ubc6p Ubc7p Doa10p complex (YPR037C_ERADM2_sec_Cue1p_Ubc6p_Ubc7p_Doa10p_complex)
   YPR037C_DSB_misf_G4 -> YPR037C_DSB_misf_G5  (endoplasmic reticulum)

5343. YPR037C DSB cycle accumulation sec pdi1p ero1p complex (YPR037C_cycle_accumulation_sec_pdi1p_ero1p_complex)
   30 oxygen + 60 glutathione + YPR037C_DSB_misf -> 30 glutathione disulfide + 30 hydrogen peroxide + YPR037C_DSB_misf2  (endoplasmic reticulum)

5344. YPR037C DSB cycle accumulation sec acc kar2p complex (YPR037C_cycle_accumulation_sec_acc_Kar2p_complex)
   50 H2O + 50 ATP + YPR037C_DSB_misf2 -> 50 H+ + 50 phosphate + 50 ADP + YPR037C_DSB_misfolding_acc  (endoplasmic reticulum)

5345. YPR037C_DSB_COPII_TransM_ERGL1B_sec_Sec12p_Sar1p_Sec23p_Sec24p_Bet1p_Bos1p_complex Pre budding complex forming for soluble proteins (YPR037C_COPII_TransM_ERGL1B_sec_Sec12p_Sar1p_Sec23p_Sec24p_Bet1p_Bos1p_complex)
   H2O + GTP + YPR037C_DSB -> H+ + phosphate + GDP + YPR037C_DSB_COP_coated  (endoplasmic reticulum)

5346. dummyER_DSB_PDI_II_PDI1_ERV2_Ero1p_complex Formation of folding complex with Kar2ATP and disulfide bond formation (dummyER_DSB_PDI_II_sec_PDI1_ERV2_Ero1p_complex)
   0.0702217 PDI-ox + dummyER_Kar2ATPcplx -> 0.0702217 PDI + dummyER_DSB  (endoplasmic reticulum)

5347. dummyER_DSB_GPI_the luminal part of the protein is attached to a GPI anchor via a phosphoethanolaminethe luminal part of the protein is attached to a GPI anchor via a phosphoethanolamine_GPIR_complex (dummyER_GPIRI_sec_GPIR_complex)
   0.0197254 6-O-2-O-((2-aminoethyl)phosphoryl)-alpha-D-mannosyl-(1-2)-{alpha-D-mannosyl-2-O-((2-aminoethyl)phosphoryl)-(1-2)-alpha-D-mannosyl-(1-6)-2-O-((2-aminoethyl)phosphoryl)-alpha-D-mannosyl-(1-4)-alpha-D-glucosaminyl}-O-acyl-1-phosphatidyl-1D-myo-inositol + dummyER_DSB -> 0.0197254 H2O + dummyER_DSB_GPI_G1  (endoplasmic reticulum)

5348. YCL035C DSB ERAD sec Dsk2p Rad23p Uba1p complex (YCL035C_ERAD7C_sec_Dsk2p_Rad23p_Uba1p_complex)
   YCL035C_DSB_misf_G6 -> YCL035C_misfolding  (cytoplasm)

5349. YCL035C_degradation_misfolding_c
   YCL035C_misfolding -> YCL035C_subunit  (cytoplasm)

5350. r_YCL035C_subunit_degradation
   143 H2O + 143 ATP + YCL035C_subunit -> 143 H+ + 143 phosphate + 12 L-glutamate + 3 L-methionine + 8 L-alanine + 5 L-glutamine + 143 ADP + 5 L-aspartate + 6 L-glycine + 3 L-arginine + 8 L-asparagine + 3 L-serine + 2 L-cysteine + 3 L-histidine + 9 L-isoleucine + 4 L-proline + 5 L-threonine + 4 L-tyrosine + 14 L-leucine + 8 L-lysine + 2 L-phenylalanine + 7 L-valine  (cytoplasm)

5351. YCL035C_DSB Mature (YCL035C_Mature)
   YCL035C_DSB -> YCL035C_DSB_mature  (Golgi)

5352. YCL038C ERAD misfold sec Kar2p complex (YCL038C_misfold_ERAD_sec_Kar2p_complex)
   13 H2O + 13 ATP + YCL038C -> 13 H+ + 13 phosphate + 13 ADP + YCL038C_misf  (endoplasmic reticulum)

5353. YCL038C_ERAD2B
   YCL038C_misf -> YCL038C_misf_G1  (endoplasmic reticulum)

5354. YCL038C_ER no real function3 (YCL038C_ERAD3B)
   YCL038C_misf_G1 -> YCL038C_misf_G2  (endoplasmic reticulum)

5355. YCL038C_ER no real function4 (YCL038C_ERAD4B)
   YCL038C_misf_G2 -> YCL038C_misf_G3  (endoplasmic reticulum)